One subsystem of iECW_1372 (pascalaldo/bigg_models_data), a genome-scale metabolic model of an organism or community that the file does not name: 141 reactions and 78 genes.

- 2',3'-Cyclic UMP + H2O -> 3'-UMP + H+ in the periplasm. 2',3'-cyclic-nucleotide phosphodiesterase (UMP) (periplasm) (EC 3.1.4.16), encoded by ECW_m4577.
- H2O + 3'-UMP -> Phosphate + Uridine in the periplasm. 3'-nucleotidase (UMP) (periplasm) (EC 3.1.3.6), encoded by ECW_m4577.
- H2O + 2',3'-Cyclic CMP -> H+ + 3'-cmp in the periplasm. 2',3'-cyclic-nucleotide phosphodiesterase (CMP) (periplasm) (EC 3.1.4.16), encoded by ECW_m4577.
- H2O + 3'-cmp -> Phosphate + Cytidine in the periplasm. 3'-nucleotidase (CMP) (periplasm) (EC 3.1.3.6), encoded by ECW_m4577.
- 2',3'-Cyclic AMP + H2O -> H+ + 3'-AMP in the periplasm. 2',3'-cyclic-nucleotide phosphodiesterase (AMP) (periplasm) (EC 3.1.4.16), encoded by ECW_m4577.
- H2O + 3'-AMP -> Phosphate + Adenosine in the periplasm. 3'-nucleotidase (AMP) (periplasm) (EC 3.1.3.6), encoded by ECW_m4577.
- H2O + 2',3'-Cyclic GMP -> 3'-GMP + H+ in the periplasm. 2',3'-cyclic-nucleotide phosphodiesterase (GMP) (periplasm) (EC 3.1.4.16), encoded by ECW_m4577.
- 3'-GMP + H2O -> Phosphate + Guanosine in the periplasm. 3'-nucleotidase (GMP) (periplasm) (EC 3.1.3.6), encoded by ECW_m4577.
- ATP + AMP <-> 2 ADP in the cytosol. adenylate kinase (EC 2.7.4.3), encoded by ECW_m0546.
- AMP + GTP <-> GDP + ADP in the cytosol. adentylate kinase (GTP) (EC 2.7.4.10, 2.7.4.4), encoded by ECW_m0546.
- ATP -> cAMP + Diphosphate in the cytosol. adenylate cyclase (EC 4.6.1.1), encoded by ECW_m4107.
- H2O + cAMP -> AMP + H+ in the cytosol. 3',5'-cyclic-nucleotide phosphodiesterase (EC 3.1.4.17, 3.1.4.53), encoded by ECW_m1617.
- H2O + ADPribose -> alpha-D-Ribose 5-phosphate + AMP + 2 H+ in the cytosol. ADPribose diphosphatase (EC 3.6.1.13), encoded by ECW_m3652 or ECW_m3300.
- H2O + AMP -> alpha-D-Ribose 5-phosphate + Adenine in the cytosol. AMP nucleosidase (EC 3.2.2.4), encoded by ECW_m2154.
- H2O + Adenine + H+ -> Ammonium + Hypoxanthine in the cytosol. adenine deaminase (EC 3.5.4.2), encoded by ECW_m3963.
- H2O + Nicotinamide adenine dinucleotide + Hypoxanthine -> Xanthine + Nicotinamide adenine dinucleotide - reduced + H+ in the cytosol. hypoxanthine dehydrogenase (EC 1.17.1.4), encoded by ECW_m3119 and ECW_m3120 and ECW_m3121.
- H2O + Nicotinamide adenine dinucleotide + Xanthine -> Nicotinamide adenine dinucleotide - reduced + Urate + H+ in the cytosol. xanthine dehydrogenase (EC 1.17.1.4), encoded by ECW_m3119 and ECW_m3120 and ECW_m3121.
- 5-Phospho-alpha-D-ribose 1-diphosphate + Xanthine -> Xanthosine 5'-phosphate + Diphosphate in the cytosol. xanthine phosphoribosyltransferase (EC 2.4.2.22, 2.4.2.8), encoded by ECW_m0352.
- Xanthosine 5'-phosphate + H2O -> Phosphate + Xanthosine in the cytosol. 5'-nucleotidase (XMP) (EC 3.1.3.5), encoded by ECW_m2950.
- H2O + Xanthosine -> Xanthine + D-Ribose in the cytosol. Xanthosine hydrolase (EC 3.2.2.1), encoded by ECW_m0029.
- Phosphate + Xanthosine <-> alpha-D-Ribose 1-phosphate + Xanthine in the cytosol. purine nucleoside phosphorylase Xanthosine (EC 2.4.2.-, 2.4.2.1), encoded by xapA.
- Adenosine + Phosphate <-> alpha-D-Ribose 1-phosphate + Adenine in the cytosol. purine-nucleoside phosphorylase (Adenosine) (EC 2.4.2.1), encoded by ECW_m4746.
- 5-Phospho-alpha-D-ribose 1-diphosphate + Adenine -> Diphosphate + AMP in the cytosol. adenine phosphoribosyltransferase (EC 2.4.2.7, 2.4.2.8), encoded by ECW_m0541.
- Phosphate + Deoxyadenosine <-> 2-Deoxy-D-ribose 1-phosphate + Adenine in the cytosol. purine-nucleoside phosphorylase (Deoxyadenosine) (EC 2.4.2.1), encoded by ECW_m4746.
- Deoxyuridine + Phosphate <-> 2-Deoxy-D-ribose 1-phosphate + Uracil in the cytosol. deoxyuridine phosphorylase (EC 2.4.2.1, 2.4.2.2, 2.4.2.3), encoded by ECW_m4744 or ECW_m4746.
- Phosphate + Deoxyguanosine <-> Guanine + 2-Deoxy-D-ribose 1-phosphate in the cytosol. purine-nucleoside phosphorylase (Deoxyguanosine) (EC 2.4.2.1, 2.4.2.4), encoded by ECW_m4746.
- Deoxyinosine + Phosphate <-> 2-Deoxy-D-ribose 1-phosphate + Hypoxanthine in the cytosol. purine-nucleoside phosphorylase (Deoxyinosine) (EC 2.4.2.1, 2.4.2.4), encoded by ECW_m4746.
- Thymidine + Phosphate <-> Thymine + 2-Deoxy-D-ribose 1-phosphate in the cytosol. thymidine phosphorylase (EC 2.4.2.2, 2.4.2.4), encoded by ECW_m4744.
- 5-Phospho-alpha-D-ribose 1-diphosphate + Hypoxanthine -> Diphosphate + IMP in the cytosol. hypoxanthine phosphoribosyltransferase (Hypoxanthine) (EC 2.4.2.8), encoded by ECW_m0352 or ECW_m0122.
- H2O + IMP -> Phosphate + Inosine in the cytosol. 5'-nucleotidase (IMP) (EC 3.1.3.5, 3.1.3.99), encoded by ECW_m2950.
- H2O + Inosine -> Hypoxanthine + D-Ribose in the cytosol. Inosine hydrolase (EC 3.2.2.1, 3.2.2.2, 3.2.2.8), encoded by ECW_m0029.
- Phosphate + Inosine <-> alpha-D-Ribose 1-phosphate + Hypoxanthine in the cytosol. purine-nucleoside phosphorylase (Inosine) (EC 2.4.2.1, 2.4.2.15), encoded by ECW_m4746.
- Guanosine + Phosphate <-> alpha-D-Ribose 1-phosphate + Guanine in the cytosol. purine-nucleoside phosphorylase (Guanosine) (EC 2.4.2.1, 2.4.2.15), encoded by ECW_m4746.
- H2O + Guanine + H+ -> Ammonium + Xanthine in the cytosol. guanine deaminase (EC 3.5.4.3), encoded by ECW_m3136.
- 5-Phospho-alpha-D-ribose 1-diphosphate + Guanine -> GMP + Diphosphate in the cytosol. guanine phosphoribosyltransferase (EC 2.4.2.22, 2.4.2.7, 2.4.2.8), encoded by ECW_m0352 or ECW_m0122.
- GMP + ATP <-> GDP + ADP in the cytosol. guanylate kinase (GMP:ATP) (EC 2.7.4.8), encoded by ECW_m3924.
- H2O + GMP -> Guanosine + Phosphate in the cytosol. 5'-nucleotidase (GMP) (EC 3.1.3.5), encoded by ECW_m2950.
- Guanosine + ATP -> GMP + ADP + H+ in the cytosol. guanosine kinase (EC 2.7.1.73), encoded by ECW_m0549.
- Phosphate + Uridine <-> alpha-D-Ribose 1-phosphate + Uracil in the cytosol. pyrimidine-nucleoside phosphorylase (uracil) (EC 2.4.2.2, 2.4.2.3), encoded by ECW_m4133.
- 5,6-dihydrouracil + Nicotinamide adenine dinucleotide <-> Nicotinamide adenine dinucleotide - reduced + Uracil + H+ in the cytosol. dihydrouracil dehydrogenase (NAD) (EC 1.3.1.1), encoded by ECW_m2348 and ECW_m2347.
- Nicotinamide adenine dinucleotide - reduced + O2 + Uracil + H+ -> Nicotinamide adenine dinucleotide + Ureidoacrylate peracid in the cytosol. pyrimidine oxygenase, encoded by ECW_m1122 and ECW_m1117.
- H2O + Ureidoacrylate peracid -> Carbamate + Peroxyaminoacrylate + H+ in the cytosol. peroxyureidoacrylate hydrolase (EC 3.5.1.110), encoded by ECW_m1121.
- Carbamate + 2 H+ -> CO2 + Ammonium in the cytosol. carbamate deaminase (EC 3.5.1.110, 4.2.1.104), spontaneous (no gene).
- Nicotinamide adenine dinucleotide - reduced + Peroxyaminoacrylate -> H2O + Nicotinamide adenine dinucleotide + 3-Aminoacrylate in the cytosol. peroxyaminoacrylate reductase, encoded by ECW_m1120.
- H2O + 3-Aminoacrylate + H+ -> Ammonium + Malonate semialdehyde in the cytosol. 3-aminoacrylate hydrolase (EC 3.5.1.-), encoded by ECW_m1119.
- Nicotinamide adenine dinucleotide phosphate - reduced + Malonate semialdehyde + H+ -> 3-Hydroxypropanoate + Nicotinamide adenine dinucleotide phosphate in the cytosol. malonic semialdehyde reductase (EC 1.1.1.-, 1.1.1.298), encoded by ECW_m1118 or ECW_m1675.
- 5-Phospho-alpha-D-ribose 1-diphosphate + Uracil -> Diphosphate + UMP in the cytosol. uracil phosphoribosyltransferase (EC 2.4.2.9), encoded by ECW_m2721.
- H2O + UMP -> Phosphate + Uridine in the cytosol. 5'-nucleotidase (UMP) (EC 3.1.3.5), encoded by ECW_m2950 or ECW_m4735.
- Uridine + GTP -> UMP + GDP + H+ in the cytosol. uridine kinase (GTP:Uridine) (EC 2.7.1.48), encoded by ECW_m2225.
- UMP + ATP <-> ADP + UDP in the cytosol. UMP kinase (EC 2.7.4.14, 2.7.4.22, 2.7.4.4), encoded by ECW_m1020 or ECW_m0167.
- Inosine + ATP -> IMP + ADP + H+ in the cytosol. insosine kinase (EC 2.7.1.73), encoded by ECW_m0549.
- 2 ATP + H+ -> P1,P4-Bis(5'-adenosyl) tetraphosphate + Diphosphate in the cytosol. Ap4A synthetase (EC 2.7.7), encoded by ECW_m4490.
- P1,P4-Bis(5'-adenosyl) tetraphosphate + H2O -> 2 ADP + 2 H+ in the cytosol. Ap4A hydrolase (EC 3.6.1.41), encoded by ECW_m0049.
- H2O + P1,P5-Bis(5'-adenosyl) pentaphosphate -> ADP + ATP + 2 H+ in the cytosol. Ap5A hydrolase (EC 3.6.1.61), encoded by ECW_m0049.
- H2O + ATP + H+ -> Ammonium + ITP in the cytosol. ATP amine hydrolysis (spontaneous) (EC 3.5.4.17, 3.5.4.18), spontaneous (no gene).
- AMP + ITP <-> IDP + ADP in the cytosol. adentylate kinase (ITP), encoded by ECW_m0546.
- H2O + ITP -> Phosphate + IDP + H+ in the cytosol. nucleoside-triphosphatase (ITP) (EC 3.6.1, 3.6.1.5), encoded by ECW_m4523 or ECW_m4756.
- H2O + ITP -> Diphosphate + IMP + H+ in the cytosol. Nucleoside triphosphate pyrophosphorylase (itp) (EC 3.6.1.-, 3.6.1.8, 3.6.1.9), encoded by ECW_m3212.
- H2O + CMP -> alpha-D-Ribose 5-phosphate + Cytosine in the cytosol. CMP nucleosidase (EC 3.2.2.10), no gene assigned.
- H2O + Cytosine + H+ -> Ammonium + Uracil in the cytosol. Cytosine deaminase (EC 3.5.4.1), encoded by ECW_m0415.
- CMP + ATP <-> CDP + ADP in the cytosol. cytidylate kinase (CMP) (EC 2.7.4.14, 2.7.4.25), encoded by ECW_m1020.
- CDP + ATP <-> CTP + ADP in the cytosol. nucleoside-diphosphate kinase (ATP:CDP) (EC 2.7.4.6), encoded by ECW_m2743 or ECW_m0546.
- CTP + H2O -> Phosphate + CDP + H+ in the cytosol. nucleoside-triphosphatase (CTP) (EC 3.6.1.15, 3.6.1.5), encoded by ECW_m4523.
- CDP + Reduced thioredoxin -> dCDP + Oxidized thioredoxin + H2O in the cytosol. ribonucleoside-diphosphate reductase (CDP) (EC 1.17.4.1), encoded by ((ECW_m2429 and ECW_m2430) and ECW_m4079) or ((ECW_m2429 and ECW_m2430) and ECW_m2811).
- dCMP + ATP <-> dCDP + ADP in the cytosol. cytidylate kinase (dCMP) (EC 2.7.4.13, 2.7.4.14, 2.7.4.25), encoded by ECW_m1020.
- dCDP + ATP <-> dCTP + ADP in the cytosol. nucleoside-diphosphate kinase (ATP:dCDP) (EC 2.7.4.6), encoded by ECW_m0546 or ECW_m2743.
- H2O + dCTP + H+ -> dUTP + Ammonium in the cytosol. dCTP deaminase (EC 3.5.4.13), encoded by ECW_m2224.
- H2O + dUTP -> Diphosphate + dUMP + H+ in the cytosol. dUTP diphosphatase (EC 3.6.1.-, 3.6.1.23, 3.6.1.9), encoded by ECW_m3916 or ECW_m2442.
- H2O + dUMP -> Deoxyuridine + Phosphate in the cytosol. 5'-nucleotidase (dUMP) (EC 3.1.3.5, 3.1.3.89), encoded by ECW_m2480 or ECW_m2950 or ECW_m4735.
- Deoxyuridine + ATP -> dUMP + ADP + H+ in the cytosol. deoxyuridine kinase (ATP:Deoxyuridine) (EC 2.7.1.145, 2.7.1.21), encoded by ECW_m1330.
- dUMP + 5,10-Methylenetetrahydrofolate -> 7,8-Dihydrofolate + dTMP in the cytosol. thymidylate synthase (EC 2.1.1.45), encoded by ECW_m3069.
- dTMP + ATP <-> dTDP + ADP in the cytosol. dTMP kinase (EC 2.7.4.12, 2.7.4.13, 2.7.4.9), encoded by ECW_m1206.
- dTDP + ATP <-> ADP + dTTP in the cytosol. nucleoside-diphosphate kinase (ATP:dTDP) (EC 2.7.4.6), encoded by ECW_m0546 or ECW_m2743.
- H2O + dTTP -> Diphosphate + dTMP + H+ in the cytosol. Nucleoside triphosphate pyrophosphorylase (dttp) (EC 3.6.1.19, 3.6.1.9), encoded by ECW_m2990 or ECW_m2442.
- H2O + dTMP -> Thymidine + Phosphate in the cytosol. 5'-nucleotidase (dTMP) (EC 3.1.3.35, 3.1.3.5, 3.1.3.89), encoded by ECW_m2480 or ECW_m2950 or ECW_m4735.
- Thymidine + ATP -> ADP + dTMP + H+ in the cytosol. thymidine kinase (ATP:thymidine) (EC 2.7.1.145, 2.7.1.21), encoded by ECW_m1330.
- dUMP + ATP <-> dUDP + ADP in the cytosol. uridylate kinase dUMP (EC 2.7.4.13, 2.7.4.4, 2.7.4.9), encoded by ECW_m0167.
- dUDP + ATP <-> ADP + dUTP in the cytosol. nucleoside-diphosphate kinase (ATP:dUDP) (EC 2.7.4.6), encoded by ECW_m2743 or ECW_m0546.
- H2O + dCTP -> Diphosphate + dCMP + H+ in the cytosol. Nucleoside triphosphate pyrophosphorylase (dctp) (EC 3.6.1.12, 3.6.1.65, 3.6.1.9), encoded by ECW_m2990 or ECW_m2442 or ECW_m1928.
- H2O + dCMP -> Phosphate + Deoxycytidine in the cytosol. 5'-nucleotidase (dCMP) (EC 3.1.3.5, 3.1.3.89), encoded by ECW_m2950 or ECW_m2480.
- H2O + Deoxycytidine + H+ -> Deoxyuridine + Ammonium in the cytosol. deoxycytidine deaminase (EC 3.5.4.5), encoded by ECW_m2344.
- CDP + glutaredoxin (reduced) -> dCDP + H2O + glutaredoxin (oxidized) in the cytosol. ribonucleoside-diphosphate reductase (CDP) (glutaredoxin), encoded by (ECW_m0957 and (ECW_m2872 and ECW_m2873)) or (ECW_m3889 and (ECW_m2872 and ECW_m2873)) or (ECW_m1821 and (ECW_m2872 and ECW_m2873)) or (ECW_m1171 and (ECW_m2872 and ECW_m2873)).
- CTP + H2O -> Diphosphate + CMP + H+ in the cytosol. Nucleoside triphosphate pyrophosphorylase (ctp) (EC 3.6.1.65, 3.6.1.8, 3.6.1.9), encoded by ECW_m1928 or ECW_m2990.
- CTP + 2 Flavodoxin reduced + 2 H+ -> H2O + dCTP + 2 flavodoxin semi oxidized in the cytosol. ribonucleoside-triphosphate reductase (CTP) (flavodoxin), encoded by (ECW_m0737 and ECW_m4276 and ECW_m4599 and ECW_m4598) or (ECW_m3148 and ECW_m4276 and ECW_m4599 and ECW_m4598) or (ECW_m0737 and ECW_m4599) or (ECW_m3148 and ECW_m4599).
- H2O + P1,P4-Bis(5'-guanosyl) tetraphosphate -> 2 GDP + 2 H+ in the cytosol. Gp4G hydrolase, encoded by ECW_m0049.
- H2O + GTP + H+ -> Ammonium + XTP in the cytosol. GTP amine hydrolysis (spontaneous), spontaneous (no gene).
- H2O + XTP -> XDP + Phosphate + H+ in the cytosol. nucleoside-triphosphatase (XTP) (EC 3.6.1), encoded by ECW_m4756.
- H2O + XTP -> Xanthosine 5'-phosphate + Diphosphate + H+ in the cytosol. Nucleoside triphosphate pyrophosphorylase (xtp) (EC 3.6.1.-, 3.6.1.66), encoded by ECW_m3212.
- GTP -> 3',5'-Cyclic GMP + Diphosphate in the cytosol. guanylate cyclase (EC 4.6.1.1, 4.6.1.2), no gene assigned.
- H2O + 3',5'-Cyclic GMP -> GMP + H+ in the cytosol. 3',5'-cyclic-nucleotide phosphodiesterase (EC 3.1.4.17, 3.1.4.35), encoded by ECW_m1617.
- GDP + ATP <-> ADP + GTP in the cytosol. nucleoside-diphosphate kinase (ATP:GDP) (EC 2.7.4.6), encoded by ECW_m0546 or ECW_m2743.
- UDP + ATP <-> ADP + UTP in the cytosol. nucleoside-diphosphate kinase (ATP:UDP) (EC 2.7.4.6), encoded by ECW_m0546 or ECW_m2743.
- H2O + UTP -> Diphosphate + UMP + H+ in the cytosol. Nucleoside triphosphate pyrophosphorylase (utp) (EC 3.6.1.8, 3.6.1.9), encoded by ECW_m2990.
- 2 Flavodoxin reduced + UTP + 2 H+ -> dUTP + H2O + 2 flavodoxin semi oxidized in the cytosol. ribonucleoside-triphosphate reductase (UTP) (flavodoxin), encoded by (ECW_m0737 and ECW_m4276 and ECW_m4599 and ECW_m4598) or (ECW_m3148 and ECW_m4276 and ECW_m4599 and ECW_m4598) or (ECW_m0737 and ECW_m4599) or (ECW_m3148 and ECW_m4599).
- Nicotinate D-ribonucleotide + ATP + H+ <-> Deamino-NAD+ + Diphosphate in the cytosol. nicotinate-nucleotide adenylyltransferase (EC 2.7.7.1, 2.7.7.18), encoded by ECW_m0693.
- Xanthosine 5'-phosphate + H2O -> Phosphate + Xanthosine in the periplasm. 5'-nucleotidase (XMP) (EC 3.1.3.5), encoded by ECW_m0552 or ECW_m4420.
- H2O + IMP -> Phosphate + Inosine in the periplasm. 5'-nucleotidase (IMP) (EC 3.1.3.5, 3.1.3.99), encoded by ECW_m0552 or ECW_m4420.
- dIMP + H2O -> Phosphate + Deoxyinosine in the periplasm. 5'-nucleotidase (dIMP) (periplasm), encoded by ECW_m0552 or ECW_m4420.
- dUMP + H2O -> Phosphate + Deoxyuridine in the periplasm. 5'-nucleotidase (dUMP) (EC 3.1.3.5, 3.1.3.89), encoded by ECW_m0552 or ECW_m4420.
- UMP + H2O -> Phosphate + Uridine in the periplasm. 5'-nucleotidase (UMP) (EC 3.1.3.5), encoded by ECW_m0552 or ECW_m4420.
- dCMP + H2O -> Phosphate + Deoxycytidine in the periplasm. 5'-nucleotidase (dCMP) (EC 3.1.3.5, 3.1.3.89), encoded by ECW_m0552 or ECW_m4420.
- H2O + CMP -> Cytidine + Phosphate in the cytosol. 5'-nucleotidase (CMP) (EC 3.1.3.5, 3.1.3.91), encoded by ECW_m2950.
- Cytidine + H2O + H+ -> Ammonium + Uridine in the cytosol. cytidine deaminase (EC 3.5.4.5), encoded by ECW_m2344.
- Cytidine + GTP -> CMP + GDP + H+ in the cytosol. cytidine kinase (GTP) (EC 2.7.1.213, 2.7.1.48), encoded by ECW_m2225.
- CMP + H2O -> Phosphate + Cytidine in the periplasm. 5'-nucleotidase (CMP) (EC 3.1.3.5, 3.1.3.91), encoded by ECW_m0552 or ECW_m4420.
- dTMP + H2O -> Phosphate + Thymidine in the periplasm. 5'-nucleotidase (dTMP) (EC 3.1.3.35, 3.1.3.5, 3.1.3.89), encoded by ECW_m0552 or ECW_m4420.
- H2O + dAMP -> Phosphate + Deoxyadenosine in the periplasm. 5'-nucleotidase (dAMP) (EC 3.1.3.5, 3.1.3.89), encoded by ECW_m0552 or ECW_m4420.
- H2O + AMP -> Adenosine + Phosphate in the cytosol. 5'-nucleotidase (AMP) (EC 3.1.3.5), encoded by ECW_m2950.
- Adenosine + H2O + H+ -> Ammonium + Inosine in the cytosol. Adenosine deaminase (EC 3.5.4.4), encoded by ECW_m1789.
- Adenosine + ATP -> AMP + ADP + H+ in the cytosol. adenosine kinase (EC 2.7.1.20, 2.7.1.74), encoded by ECW_m0546.
- H2O + AMP -> Phosphate + Adenosine in the periplasm. 5'-nucleotidase (AMP) (EC 3.1.3.5), encoded by ECW_m0552 or ECW_m4420.
- H2O + dGMP -> Phosphate + Deoxyguanosine in the periplasm. 5'-nucleotidase (dGMP) (EC 3.1.3.5, 3.1.3.89), encoded by ECW_m0552 or ECW_m4420.
- GMP + H2O -> Phosphate + Guanosine in the periplasm. 5'-nucleotidase (GMP) (EC 3.1.3.5), encoded by ECW_m0552 or ECW_m4420.
- H2O + ATP -> Phosphate + ADP + H+ in the cytosol. nucleoside-triphosphatase (ATP) (EC 3.6.1.15, 3.6.1.3, 3.6.1.5), encoded by ECW_m0704 or ECW_m4523.
- H2O + GTP -> Phosphate + GDP + H+ in the cytosol. nucleoside-triphosphatase (GTP) (EC 3.6.1.15, 3.6.1.5, 3.6.5.1), encoded by ECW_m4523.
- GTP + H2O -> Phosphate + H+ + GDP in the periplasm. nucleoside-triphosphatase (GTP) (periplasm) (EC 3.6.1.15, 3.6.1.5, 3.6.5.1), encoded by ECW_m1091.
- H2O + GTP -> Diphosphate + GMP + H+ in the cytosol. Nucleoside triphosphate pyrophosphorylase (gtp) (EC 3.6.1.-, 3.6.1.8, 3.6.1.9), encoded by ECW_m0098 or ECW_m2990.
- H2O + ATP -> Diphosphate + AMP + H+ in the cytosol. Nucleoside triphosphate pyrophosphorylase (atp) (EC 3.6.1.8, 3.6.1.9), encoded by ECW_m2990.
- H2O + GTP -> Inorganic triphosphate + Guanosine in the cytosol. Nucleoside triphosphate tripolyhydrolase, encoded by ECW_m0157.
- ADP + Reduced thioredoxin -> Oxidized thioredoxin + H2O + dADP in the cytosol. ribonucleoside-diphosphate reductase (ADP) (EC 1.17.4.1), encoded by ((ECW_m2429 and ECW_m2430) and ECW_m2811) or ((ECW_m2429 and ECW_m2430) and ECW_m4079).
- dAMP + ATP <-> dADP + ADP in the cytosol. deoxyadenylate kinase (EC 2.7.4.11, 2.7.4.13, 2.7.4.3), encoded by ECW_m0546.
- dADP + ATP <-> dATP + ADP in the cytosol. nucleoside-diphosphate kinase (ATP:dADP) (EC 2.7.4.6), encoded by ECW_m0546 or ECW_m2743.
- dATP + H2O + H+ -> Ammonium + dITP in the cytosol. dATP amine hydrolysis (spontaneous), spontaneous (no gene).
- H2O + dITP -> Phosphate + dIDP + H+ in the cytosol. nucleoside-triphosphatase (dITP), encoded by ECW_m4756.
- H2O + dITP -> Diphosphate + dIMP + H+ in the cytosol. Nucleoside triphosphate pyrophosphorylase (ditp) (EC 3.6.1.-, 3.6.1.66), encoded by ECW_m3212.
- H2O + dIMP -> Deoxyinosine + Phosphate in the cytosol. 5'-nucleotidase (dIMP), encoded by ECW_m2480 or ECW_m2950.
- dATP + H2O -> Diphosphate + dAMP + H+ in the cytosol. Nucleoside triphosphate pyrophosphorylase (datp) (EC 3.6.1.19, 3.6.1.9), encoded by ECW_m2990 or ECW_m2041.
- H2O + dAMP -> Phosphate + Deoxyadenosine in the cytosol. 5'-nucleotidase (dAMP) (EC 3.1.3.5, 3.1.3.89), encoded by ECW_m2480 or ECW_m2950.
- H2O + H+ + Deoxyadenosine -> Deoxyinosine + Ammonium in the cytosol. Deoxyadenosine deaminase (EC 3.5.4.4), encoded by ECW_m1789.
- ADP + glutaredoxin (reduced) -> H2O + glutaredoxin (oxidized) + dADP in the cytosol. ribonucleoside-diphosphate reductase (ADP) (glutaredoxin), encoded by (ECW_m1171 and (ECW_m2872 and ECW_m2873)) or (ECW_m3889 and (ECW_m2872 and ECW_m2873)) or (ECW_m1821 and (ECW_m2872 and ECW_m2873)) or (ECW_m0957 and (ECW_m2872 and ECW_m2873)).
- GDP + Reduced thioredoxin -> Oxidized thioredoxin + dGDP + H2O in the cytosol. ribonucleoside-diphosphate reductase (GDP) (EC 1.17.4.1), encoded by ((ECW_m2429 and ECW_m2430) and ECW_m4079) or ((ECW_m2429 and ECW_m2430) and ECW_m2811).
- dGMP + ATP <-> dGDP + ADP in the cytosol. deoxyguanylate kinase (dGMP:ATP) (EC 2.7.4.12, 2.7.4.13, 2.7.4.8), encoded by ECW_m3924.
- dGDP + ATP <-> dGTP + ADP in the cytosol. nucleoside-diphosphate kinase (ATP:dGDP) (EC 2.7.4.6), encoded by ECW_m0546 or ECW_m2743.
- H2O + dGTP -> dGMP + Diphosphate + H+ in the cytosol. Nucleoside triphosphate pyrophosphorylase (dgtp) (EC 3.6.1.-, 3.6.1.19, 3.6.1.9), encoded by ECW_m0098 or ECW_m2990.
- dGMP + H2O -> Phosphate + Deoxyguanosine in the cytosol. 5'-nucleotidase (dGMP) (EC 3.1.3.5, 3.1.3.89), encoded by ECW_m2480 or ECW_m2950.
- H2O + dGTP -> Deoxyguanosine + Inorganic triphosphate in the cytosol. Nucleoside triphosphate tripolyhydrolase (EC 3.1.5.1), encoded by ECW_m0157.
- glutaredoxin (reduced) + GDP -> H2O + glutaredoxin (oxidized) + dGDP in the cytosol. ribonucleoside-diphosphate reductase (GDP) (glutaredoxin), encoded by (ECW_m0957 and (ECW_m2872 and ECW_m2873)) or (ECW_m3889 and (ECW_m2872 and ECW_m2873)) or (ECW_m1171 and (ECW_m2872 and ECW_m2873)) or (ECW_m1821 and (ECW_m2872 and ECW_m2873)).
- UDP + Reduced thioredoxin -> Oxidized thioredoxin + dUDP + H2O in the cytosol. ribonucleoside-diphosphate reductase (UDP) (EC 1.17.4.1), encoded by ((ECW_m2429 and ECW_m2430) and ECW_m4079) or ((ECW_m2429 and ECW_m2430) and ECW_m2811).
- glutaredoxin (reduced) + UDP -> H2O + glutaredoxin (oxidized) + dUDP in the cytosol. ribonucleoside-diphosphate reductase (UDP) (glutaredoxin), encoded by (ECW_m0957 and (ECW_m2872 and ECW_m2873)) or (ECW_m1171 and (ECW_m2872 and ECW_m2873)) or (ECW_m3889 and (ECW_m2872 and ECW_m2873)) or (ECW_m1821 and (ECW_m2872 and ECW_m2873)).
- 2 Flavodoxin reduced + ATP + 2 H+ -> dATP + H2O + 2 flavodoxin semi oxidized in the cytosol. ribonucleoside-triphosphate reductase (ATP) (flavodoxin), encoded by (ECW_m0737 and ECW_m4276 and ECW_m4599 and ECW_m4598) or (ECW_m3148 and ECW_m4276 and ECW_m4599 and ECW_m4598) or (ECW_m0737 and ECW_m4599) or (ECW_m3148 and ECW_m4599).
- 2 Flavodoxin reduced + GTP + 2 H+ -> H2O + dGTP + 2 flavodoxin semi oxidized in the cytosol. ribonucleoside-triphosphate reductase (GTP) (flavodoxin), encoded by (ECW_m0737 and ECW_m4276 and ECW_m4599 and ECW_m4598) or (ECW_m3148 and ECW_m4276 and ECW_m4599 and ECW_m4598) or (ECW_m0737 and ECW_m4599) or (ECW_m3148 and ECW_m4599).

Subsystem: Nucleotide Salvage Pathway